Protein export - Alcaligenes faecalis JQ135
KEGG pathway afq03060
Organism: Alcaligenes faecalis JQ135 (Prokaryotes > Bacteria > Betaproteobacteria > Alcaligenes)
Projected from a reference pathway through KEGG orthologs, so not all of it need apply to this organism.
Class: Genetic Information Processing > Folding, sorting and degradation

The protein export is the active transport of proteins from the cytoplasm to the exterior of the cell, or to the periplasmic compartment in Gram-negative bacteria. The sec dependent pathway is the general protein export system that transports newly synthesized proteins into or across the cell membrane. The translocation channel is formed from a conserved trimeric membrane protein complex, called the Sec61/SecY complex. The twin-arginine translocation (Tat) pathway is another protein transport system that transports folded proteins in bacteria, archaea, and chloroplasts. Many Tat systems comprise three functionally different membrane proteins, TatA, TatB, and TatC, but TatA and TatE seem to have overlapping functions, with TatA having by far the more important role.

Genes:
* AFA_18010: preprotein translocase subunit SecY [K03076]
* AFA_18385: preprotein translocase subunit SecE [K03073]
* AFA_13445: preprotein translocase subunit SecG [K03075]
* secD (AFA_03240): protein translocase subunit SecD [K03072]
* secF (AFA_03235): protein translocase subunit SecF [K03074]
* AFA_03245: preprotein translocase subunit YajC [K03210]
* AFA_18600: membrane protein insertase YidC [K03217]
* AFA_03715: preprotein translocase subunit SecA [K03070; EC 7.4.2.8]
* AFA_16450: protein-export chaperone SecB [K03071]
* AFA_02425: signal recognition particle protein [K03106; EC 3.6.5.4]
* ffs (AFA_04090): signal recognition particle sRNA small type [K01983]
* AFA_14900: signal recognition particle-docking protein FtsY [K03110]
* AFA_17190: twin-arginine translocase subunit TatA [K03116]
* tatB (AFA_17195): twin-arginine translocase subunit TatB [K03117]
* tatC (AFA_17200): twin-arginine translocase subunit TatC [K03118]
* lepB (AFA_13075): signal peptidase I [K03100; EC 3.4.21.89]
* AFA_07510: signal peptidase II [K03101; EC 3.4.23.36]
